Biosynthesis of secondary metabolites - Helicobacter pylori SJM180 (part 1 of 2)
KEGG pathway hpm01110
Organism: Helicobacter pylori SJM180 (Prokaryotes > Bacteria > Campylobacterota > Helicobacter)
Projected from a reference pathway through KEGG orthologs, so not all of it need apply to this organism.
Class: Pathway map

Heme biosynthesis, plants and bacteria, glutamate => heme (module M00121, complete in this genome)
1) L-Glutamate <=> L-Glutamyl-tRNA(Glu). tRNA(Glu) + L-Glutamate + ATP <=> L-Glutamyl-tRNA(Glu) + Diphosphate + AMP (R05578, EC 6.1.1.17). Catalysed by glutamyl-tRNA synthetase: gltX (HPSJM_02385), HPSJM_03275.
2) L-Glutamyl-tRNA(Glu) <=> (S)-4-Amino-5-oxopentanoate. L-Glutamyl-tRNA(Glu) + NADPH + H+ <=> (S)-4-Amino-5-oxopentanoate + tRNA(Glu) + NADP+ (R04109, EC 1.2.1.70). Catalysed by glutamyl-tRNA reductase: hemA (HPSJM_01320).
3) (S)-4-Amino-5-oxopentanoate <=> 5-Aminolevulinate. 5-Aminolevulinate <=> (S)-4-Amino-5-oxopentanoate (R02272, EC 5.4.3.8). Catalysed by glutamate-1-semialdehyde 2,1-aminomutase: HPSJM_01650.
4) 5-Aminolevulinate <=> Porphobilinogen. 2 5-Aminolevulinate <=> Porphobilinogen + 2 H2O (R00036, EC 4.2.1.24). Catalysed by porphobilinogen synthase: HPSJM_00885.
5) Porphobilinogen <=> Hydroxymethylbilane. 4 Porphobilinogen + H2O <=> Hydroxymethylbilane + 4 Ammonia (R00084, EC 2.5.1.61). Catalysed by hydroxymethylbilane synthase: hemC (HPSJM_01310).
6) Hydroxymethylbilane <=> Uroporphyrinogen III. Hydroxymethylbilane <=> Uroporphyrinogen III + H2O (R03165, EC 4.2.1.75). Catalysed by uroporphyrinogen-III synthase: hemD (HPSJM_06105).
7) Uroporphyrinogen III <=> Coproporphyrinogen III. Uroporphyrinogen III <=> Coproporphyrinogen III + 4 CO2 (R03197, EC 4.1.1.37). Catalysed by uroporphyrinogen decarboxylase: hemE (HPSJM_03060).
8) Coproporphyrinogen III <=> Protoporphyrinogen IX. Coproporphyrinogen III + 2 S-Adenosyl-L-methionine <=> Protoporphyrinogen IX + 2 CO2 + 2 L-Methionine + 2 5'-Deoxyadenosine (R06895, EC 1.3.98.3). Catalysed by oxygen-independent coproporphyrinogen III oxidase: HPSJM_03385.
9) Protoporphyrinogen IX => Protoporphyrin. Protoporphyrinogen IX + 3 Acceptor <=> Protoporphyrin + 3 Reduced acceptor (R12605, EC 1.3.99.-). Catalysed by protoporphyrinogen IX oxidase: HPSJM_07570.
10) Protoporphyrin <=> Heme. Protoporphyrin + Fe2+ <=> Heme + 2 H+ (R00310, EC 4.98.1.1). Catalysed by protoporphyrin/coproporphyrin ferrochelatase: hemH (HPSJM_05310).

Shikimate pathway, phosphoenolpyruvate + erythrose-4P => chorismate (module M00022, complete in this genome)
1) Phosphoenolpyruvate + D-Erythrose 4-phosphate <=> 2-Dehydro-3-deoxy-D-arabino-heptonate 7-phosphate. Phosphoenolpyruvate + D-Erythrose 4-phosphate + H2O <=> 2-Dehydro-3-deoxy-D-arabino-heptonate 7-phosphate + Orthophosphate (R01826, EC 2.5.1.54). Catalysed by 3-deoxy-7-phosphoheptulonate synthase: HPSJM_00730.
2) 2-Dehydro-3-deoxy-D-arabino-heptonate 7-phosphate <=> 3-Dehydroquinate. 2-Dehydro-3-deoxy-D-arabino-heptonate 7-phosphate <=> 3-Dehydroquinate + Orthophosphate (R03083, EC 4.2.3.4). Catalysed by 3-dehydroquinate synthase: aroB (HPSJM_01530).
3) 3-Dehydroquinate <=> 3-Dehydroshikimate. 3-Dehydroquinate <=> 3-Dehydroshikimate + H2O (R03084, EC 4.2.1.10). Catalysed by 3-dehydroquinate dehydratase II: HPSJM_02165.
4) 3-Dehydroshikimate <=> Shikimate. Shikimate + NADP+ <=> 3-Dehydroshikimate + NADPH + H+ (R02413, EC 1.1.1.25). Catalysed by shikimate dehydrogenase: aroE (HPSJM_06245).
5) Shikimate <=> Shikimate 3-phosphate. ATP + Shikimate <=> ADP + Shikimate 3-phosphate (R02412, EC 2.7.1.71). Catalysed by shikimate kinase: aroK (HPSJM_00855).
6) Shikimate 3-phosphate <=> 5-O-(1-Carboxyvinyl)-3-phosphoshikimate. Phosphoenolpyruvate + Shikimate 3-phosphate <=> Orthophosphate + 5-O-(1-Carboxyvinyl)-3-phosphoshikimate (R03460, EC 2.5.1.19). Catalysed by 3-phosphoshikimate 1-carboxyvinyltransferase: HPSJM_05180.
7) 5-O-(1-Carboxyvinyl)-3-phosphoshikimate <=> Chorismate. 5-O-(1-Carboxyvinyl)-3-phosphoshikimate <=> Chorismate + Orthophosphate (R01714, EC 4.2.3.5). Catalysed by chorismate synthase: HPSJM_03375.

Tryptophan biosynthesis, chorismate => tryptophan (module M00023, complete in this genome)
1) Chorismate <=> Anthranilate. Chorismate + Ammonia <=> Anthranilate + Pyruvate + H2O (R00985, EC 4.1.3.27). Catalysed by anthranilate synthase component I: HPSJM_06430; anthranilate synthase component II: HPSJM_06425. Alternatively: Chorismate + L-Glutamine <=> Anthranilate + Pyruvate + L-Glutamate (R00986, EC 4.1.3.27). Catalysed by anthranilate synthase component I: HPSJM_06430; anthranilate synthase component II: HPSJM_06425.
2) Anthranilate <=> N-(5-Phospho-D-ribosyl)anthranilate. N-(5-Phospho-D-ribosyl)anthranilate + Diphosphate <=> Anthranilate + 5-Phospho-alpha-D-ribose 1-diphosphate (R01073, EC 2.4.2.18). Catalysed by anthranilate phosphoribosyltransferase: trpD (HPSJM_06420).
3) N-(5-Phospho-D-ribosyl)anthranilate <=> 1-(2-Carboxyphenylamino)-1-deoxy-D-ribulose 5-phosphate (R03509, EC 5.3.1.24). Catalysed by indole-3-glycerol phosphate synthase / phosphoribosylanthranilate isomerase: HPSJM_06415.
4) 1-(2-Carboxyphenylamino)-1-deoxy-D-ribulose 5-phosphate <=> Indoleglycerol phosphate. 1-(2-Carboxyphenylamino)-1-deoxy-D-ribulose 5-phosphate <=> Indoleglycerol phosphate + CO2 + H2O (R03508, EC 4.1.1.48). Catalysed by indole-3-glycerol phosphate synthase: HPSJM_01495; indole-3-glycerol phosphate synthase / phosphoribosylanthranilate isomerase: HPSJM_06415.
5) Indoleglycerol phosphate <=> L-Tryptophan. L-Serine + Indoleglycerol phosphate <=> L-Tryptophan + D-Glyceraldehyde 3-phosphate + H2O (R02722, EC 4.2.1.20). Catalysed by tryptophan synthase alpha chain: trpA (HPSJM_06405); tryptophan synthase beta chain: HPSJM_06410.

Threonine biosynthesis, aspartate => homoserine => threonine (module M00018, complete in this genome)
1) L-Aspartate <=> 4-Phospho-L-aspartate. ATP + L-Aspartate <=> ADP + 4-Phospho-L-aspartate (R00480, EC 2.7.2.4). Catalysed by aspartate kinase: HPSJM_06135.
2) 4-Phospho-L-aspartate <=> L-Aspartate 4-semialdehyde. L-Aspartate 4-semialdehyde + Orthophosphate + NADP+ <=> 4-Phospho-L-aspartate + NADPH + H+ (R02291, EC 1.2.1.11). Catalysed by aspartate-semialdehyde dehydrogenase: HPSJM_05945.
3) L-Aspartate 4-semialdehyde <=> L-Homoserine. L-Homoserine + NAD+ <=> L-Aspartate 4-semialdehyde + NADH + H+ (R01773, EC 1.1.1.3). Catalysed by homoserine dehydrogenase: HPSJM_04165. Alternatively: L-Homoserine + NADP+ <=> L-Aspartate 4-semialdehyde + NADPH + H+ (R01775, EC 1.1.1.3). Catalysed by homoserine dehydrogenase: HPSJM_04165.
4) L-Homoserine <=> O-Phospho-L-homoserine. ATP + L-Homoserine <=> ADP + O-Phospho-L-homoserine (R01771, EC 2.7.1.39). Catalysed by homoserine kinase: HPSJM_02095.
5) O-Phospho-L-homoserine <=> L-Threonine. O-Phospho-L-homoserine + H2O <=> L-Threonine + Orthophosphate (R01466, EC 4.2.3.1). Catalysed by threonine synthase: HPSJM_00555.

Cysteine biosynthesis, serine => cysteine (module M00021, complete in this genome)
1) L-Serine <=> O-Acetyl-L-serine. L-Serine + Acetyl-CoA <=> O-Acetyl-L-serine + CoA (R00586, EC 2.3.1.30). Catalysed by serine O-acetyltransferase: HPSJM_06050.
2) O-Acetyl-L-serine + Hydrogen sulfide <=> L-Cysteine. O-Acetyl-L-serine + Hydrogen sulfide <=> L-Cysteine + Acetate (R00897, EC 2.5.1.47). Catalysed by cysteine synthase: HPSJM_00600.

Riboflavin biosynthesis, plants and bacteria, GTP => riboflavin/FMN/FAD (module M00125, partly present)
1) GTP <=> 2,5-Diamino-6-(5-phospho-D-ribosylamino)pyrimidin-4(3H)-one. GTP + 4 H2O <=> Formate + 2,5-Diamino-6-(5-phospho-D-ribosylamino)pyrimidin-4(3H)-one + 2 Orthophosphate (R00425, EC 3.5.4.25). Catalysed by GTP cyclohydrolase II: ribA (HPSJM_04060); 3,4-dihydroxy 2-butanone 4-phosphate synthase / GTP cyclohydrolase II: HPSJM_04070.
2) 2,5-Diamino-6-(5-phospho-D-ribosylamino)pyrimidin-4(3H)-one <=> 5-Amino-6-(5'-phosphoribosylamino)uracil. 2,5-Diamino-6-(5-phospho-D-ribosylamino)pyrimidin-4(3H)-one + H2O <=> 5-Amino-6-(5'-phosphoribosylamino)uracil + Ammonia (R03459, EC 3.5.4.26). Catalysed by diaminohydroxyphosphoribosylaminopyrimidine deaminase / 5-amino-6-(5-phosphoribosylamino)uracil reductase: HPSJM_07680.
3) 5-Amino-6-(5'-phosphoribosylamino)uracil <=> 5-Amino-6-(5'-phospho-D-ribitylamino)uracil. 5-Amino-6-(5'-phospho-D-ribitylamino)uracil + NADP+ <=> 5-Amino-6-(5'-phosphoribosylamino)uracil + NADPH + H+ (R03458, EC 1.1.1.193). Catalysed by diaminohydroxyphosphoribosylaminopyrimidine deaminase / 5-amino-6-(5-phosphoribosylamino)uracil reductase: HPSJM_07680.
4) 5-Amino-6-(5'-phospho-D-ribitylamino)uracil <=> 5-Amino-6-(1-D-ribitylamino)uracil. Reaction R07280. No gene is listed for this step.
5) New starting compound: D-Ribulose 5-phosphate <=> L-3,4-Dihydroxybutan-2-one 4-phosphate. D-Ribulose 5-phosphate <=> L-3,4-Dihydroxybutan-2-one 4-phosphate + Formate (R07281, EC 4.1.99.12). Catalysed by 3,4-dihydroxy 2-butanone 4-phosphate synthase / GTP cyclohydrolase II: HPSJM_04070.
6) 5-Amino-6-(1-D-ribitylamino)uracil + L-3,4-Dihydroxybutan-2-one 4-phosphate <=> 6,7-Dimethyl-8-(D-ribityl)lumazine. 5-Amino-6-(1-D-ribitylamino)uracil + L-3,4-Dihydroxybutan-2-one 4-phosphate <=> 6,7-Dimethyl-8-(D-ribityl)lumazine + 2 H2O + Orthophosphate (R04457, EC 2.5.1.78). Catalysed by 6,7-dimethyl-8-ribityllumazine synthase: ribH (HPSJM_00010).
7) 6,7-Dimethyl-8-(D-ribityl)lumazine <=> Riboflavin. 2 6,7-Dimethyl-8-(D-ribityl)lumazine <=> Riboflavin + 5-Amino-6-(1-D-ribitylamino)uracil (R00066, EC 2.5.1.9). Catalysed by riboflavin synthase: HPSJM_08135.
8) Riboflavin <=> FMN. ATP + Riboflavin <=> ADP + FMN (R00549, EC 2.7.1.26). Catalysed by riboflavin kinase / FMN adenylyltransferase: HPSJM_01910.
9) FMN <=> FAD. ATP + FMN <=> Diphosphate + FAD (R00161, EC 2.7.7.2). Catalysed by riboflavin kinase / FMN adenylyltransferase: HPSJM_01910.

C5 isoprenoid biosynthesis, non-mevalonate pathway (module M00096, partly present)
1) D-Glyceraldehyde 3-phosphate + Pyruvate <=> 1-Deoxy-D-xylulose 5-phosphate. Pyruvate + D-Glyceraldehyde 3-phosphate <=> 1-Deoxy-D-xylulose 5-phosphate + CO2 (R05636, EC 2.2.1.7). Catalysed by 1-deoxy-D-xylulose-5-phosphate synthase: HPSJM_01855.
2) 1-Deoxy-D-xylulose 5-phosphate <=> 2-C-Methyl-D-erythritol 4-phosphate. 2-C-Methyl-D-erythritol 4-phosphate + NADP+ <=> 1-Deoxy-D-xylulose 5-phosphate + NADPH + H+ (R05688, EC 1.1.1.267). Catalysed by 1-deoxy-D-xylulose-5-phosphate reductoisomerase: HPSJM_01185.
3) 2-C-Methyl-D-erythritol 4-phosphate <=> 4-(Cytidine 5'-diphospho)-2-C-methyl-D-erythritol. 2-C-Methyl-D-erythritol 4-phosphate + CTP <=> 4-(Cytidine 5'-diphospho)-2-C-methyl-D-erythritol + Diphosphate (R05633, EC 2.7.7.60). Catalysed by 2-C-methyl-D-erythritol 4-phosphate cytidylyltransferase / 2-C-methyl-D-erythritol 2,4-cyclodiphosphate synthase: ispDF (HPSJM_02255).
4) 4-(Cytidine 5'-diphospho)-2-C-methyl-D-erythritol <=> 2-Phospho-4-(cytidine 5'-diphospho)-2-C-methyl-D-erythritol. 4-(Cytidine 5'-diphospho)-2-C-methyl-D-erythritol + ATP <=> 2-Phospho-4-(cytidine 5'-diphospho)-2-C-methyl-D-erythritol + ADP (R05634, EC 2.7.1.148). Catalysed by 4-diphosphocytidyl-2-C-methyl-D-erythritol kinase: HPSJM_07330.
5) 2-Phospho-4-(cytidine 5'-diphospho)-2-C-methyl-D-erythritol <=> 2-C-Methyl-D-erythritol 2,4-cyclodiphosphate. 2-Phospho-4-(cytidine 5'-diphospho)-2-C-methyl-D-erythritol <=> 2-C-Methyl-D-erythritol 2,4-cyclodiphosphate + CMP (R05637, EC 4.6.1.12). Catalysed by 2-C-methyl-D-erythritol 4-phosphate cytidylyltransferase / 2-C-methyl-D-erythritol 2,4-cyclodiphosphate synthase: ispDF.
6) 2-C-Methyl-D-erythritol 2,4-cyclodiphosphate <=> 1-Hydroxy-2-methyl-2-butenyl 4-diphosphate. 2-C-Methyl-D-erythritol 2,4-cyclodiphosphate + 2 Reduced ferredoxin <=> 1-Hydroxy-2-methyl-2-butenyl 4-diphosphate + H2O + 2 Oxidized ferredoxin (R08689, EC 1.17.7.1). Catalysed by (E)-4-hydroxy-3-methylbut-2-enyl-diphosphate synthase: ispG (HPSJM_03175). Alternatively: 1-Hydroxy-2-methyl-2-butenyl 4-diphosphate + H2O + Oxidized flavodoxin <=> 2-C-Methyl-D-erythritol 2,4-cyclodiphosphate + Reduced flavodoxin (R10859, EC 1.17.7.3). Catalysed by (E)-4-hydroxy-3-methylbut-2-enyl-diphosphate synthase: ispG.
7) 1-Hydroxy-2-methyl-2-butenyl 4-diphosphate <=> Isopentenyl diphosphate. 1-Hydroxy-2-methyl-2-butenyl 4-diphosphate + 2 Reduced ferredoxin + 2 H+ <=> Isopentenyl diphosphate + 2 Oxidized ferredoxin + H2O (R05884, EC 1.17.7.4). Catalysed by 4-hydroxy-3-methylbut-2-en-1-yl diphosphate reductase: ispH (HPSJM_05185).
8) Isopentenyl diphosphate <=> Dimethylallyl diphosphate. Reaction R01123. No gene is listed for this step.

Lysine biosynthesis, DAP aminotransferase pathway, aspartate => lysine (module M00527, partly present)
1) L-Aspartate <=> 4-Phospho-L-aspartate. Reaction R00480 (HPSJM_06135), as in step 1 of module M00018.
2) 4-Phospho-L-aspartate <=> L-Aspartate 4-semialdehyde. Reaction R02291 (HPSJM_05945), as in step 2 of module M00018.
3) L-Aspartate 4-semialdehyde <=> (2S,4S)-4-Hydroxy-2,3,4,5-tetrahydrodipicolinate. L-Aspartate 4-semialdehyde + Pyruvate <=> (2S,4S)-4-Hydroxy-2,3,4,5-tetrahydrodipicolinate + H2O (R10147, EC 4.3.3.7). Catalysed by 4-hydroxy-tetrahydrodipicolinate synthase: HPSJM_02285.
4) (2S,4S)-4-Hydroxy-2,3,4,5-tetrahydrodipicolinate <=> 2,3,4,5-Tetrahydrodipicolinate. 2,3,4,5-Tetrahydrodipicolinate + NAD+ + H2O <=> (2S,4S)-4-Hydroxy-2,3,4,5-tetrahydrodipicolinate + NADH + H+ (R04198, EC 1.17.1.8). Catalysed by 4-hydroxy-tetrahydrodipicolinate reductase: HPSJM_02545. Alternatively: 2,3,4,5-Tetrahydrodipicolinate + NADP+ + H2O <=> (2S,4S)-4-Hydroxy-2,3,4,5-tetrahydrodipicolinate + NADPH + H+ (R04199, EC 1.17.1.8). Catalysed by 4-hydroxy-tetrahydrodipicolinate reductase: HPSJM_02545.
5) 2,3,4,5-Tetrahydrodipicolinate <=> LL-2,6-Diaminoheptanedioate. Reaction R07613. No gene is listed for this step.
6) LL-2,6-Diaminoheptanedioate <=> meso-2,6-Diaminoheptanedioate (R02735, EC 5.1.1.7). Catalysed by diaminopimelate epimerase: dapF (HPSJM_02865).
7) meso-2,6-Diaminoheptanedioate <=> L-Lysine. meso-2,6-Diaminoheptanedioate <=> L-Lysine + CO2 (R00451, EC 4.1.1.20). Catalysed by diaminopimelate decarboxylase: HPSJM_01565.

Valine/isoleucine biosynthesis, pyruvate => valine / 2-oxobutanoate => isoleucine (module M00019, partly present)
1) Pyruvate <=> (S)-2-Acetolactate. Reaction R00226. No gene is listed for this step.
2) (S)-2-Acetolactate <=> 3-Hydroxy-3-methyl-2-oxobutanoic acid (R05071, EC 1.1.1.86). Catalysed by ketol-acid reductoisomerase: HPSJM_01770.
3) 3-Hydroxy-3-methyl-2-oxobutanoic acid <=> (R)-2,3-Dihydroxy-3-methylbutanoate. (R)-2,3-Dihydroxy-3-methylbutanoate + NADP+ <=> 3-Hydroxy-3-methyl-2-oxobutanoic acid + NADPH + H+ (R04440, EC 1.1.1.86). Catalysed by ketol-acid reductoisomerase: HPSJM_01770.
* Alternative to steps 2-3: (S)-2-Acetolactate => (R)-2,3-Dihydroxy-3-methylbutanoate. (R)-2,3-Dihydroxy-3-methylbutanoate + NADP+ <=> (S)-2-Acetolactate + NADPH + H+ (R04439, EC 1.1.1.86). Catalysed by ketol-acid reductoisomerase: HPSJM_01770.
4) (R)-2,3-Dihydroxy-3-methylbutanoate <=> 3-Methyl-2-oxobutanoic acid. Reaction R04441. No gene is listed for this step.
5) 3-Methyl-2-oxobutanoic acid <=> L-Valine. L-Valine + 2-Oxoglutarate <=> 3-Methyl-2-oxobutanoic acid + L-Glutamate (R01214, EC 2.6.1.42). Catalysed by branched-chain amino acid aminotransferase: HPSJM_07485.
6) New starting compound: 2-Oxobutanoate <=> (S)-2-Aceto-2-hydroxybutanoate. Reaction R08648. No gene is listed for this step.
7) (S)-2-Aceto-2-hydroxybutanoate <=> (R)-3-Hydroxy-3-methyl-2-oxopentanoate (R05069, EC 1.1.1.86). Catalysed by ketol-acid reductoisomerase: HPSJM_01770.
8) (R)-3-Hydroxy-3-methyl-2-oxopentanoate <=> (R)-2,3-Dihydroxy-3-methylpentanoate. (R)-2,3-Dihydroxy-3-methylpentanoate + NADP+ <=> (R)-3-Hydroxy-3-methyl-2-oxopentanoate + NADPH + H+ (R05068, EC 1.1.1.86). Catalysed by ketol-acid reductoisomerase: HPSJM_01770.
9) (R)-2,3-Dihydroxy-3-methylpentanoate <=> (S)-3-Methyl-2-oxopentanoic acid. Reaction R05070. No gene is listed for this step.
10) (S)-3-Methyl-2-oxopentanoic acid <=> L-Isoleucine. L-Isoleucine + 2-Oxoglutarate <=> (S)-3-Methyl-2-oxopentanoic acid + L-Glutamate (R02199, EC 2.6.1.42). Catalysed by branched-chain amino acid aminotransferase: HPSJM_07485.

Pantothenate biosynthesis, valine/L-aspartate => pantothenate (module M00119, partly present)
1) L-Valine <=> 3-Methyl-2-oxobutanoic acid. Reaction R01214 (HPSJM_07485), as in step 5 of module M00019.
2) 3-Methyl-2-oxobutanoic acid <=> 2-Dehydropantoate. 5,10-Methylenetetrahydrofolate + 3-Methyl-2-oxobutanoic acid + H2O <=> Tetrahydrofolate + 2-Dehydropantoate (R01226, EC 2.1.2.11). Catalysed by 3-methyl-2-oxobutanoate hydroxymethyltransferase: panB (HPSJM_02055).
3) 2-Dehydropantoate <=> (R)-Pantoate. Reaction R02472. No gene is listed for this step.
4) New starting compound: L-Aspartate <=> beta-Alanine. L-Aspartate <=> beta-Alanine + CO2 (R00489, EC 4.1.1.11). Catalysed by aspartate 1-decarboxylase: HPSJM_00190.
5) (R)-Pantoate + beta-Alanine <=> Pantothenate. ATP + (R)-Pantoate + beta-Alanine <=> AMP + Diphosphate + Pantothenate (R02473, EC 6.3.2.1). Catalysed by pantoate--beta-alanine ligase: panC (HPSJM_00030).

C10-C20 isoprenoid biosynthesis, bacteria (module M00364, partly present)
1) Dimethylallyl diphosphate + Isopentenyl diphosphate <=> Geranyl diphosphate. Dimethylallyl diphosphate + Isopentenyl diphosphate <=> Diphosphate + Geranyl diphosphate (R01658, EC 2.5.1.1). Catalysed by farnesyl diphosphate synthase: HPSJM_04730.
2) Geranyl diphosphate + Isopentenyl diphosphate <=> trans,trans-Farnesyl diphosphate. Geranyl diphosphate + Isopentenyl diphosphate <=> Diphosphate + trans,trans-Farnesyl diphosphate (R02003, EC 2.5.1.10). Catalysed by farnesyl diphosphate synthase: HPSJM_04730.
3) trans,trans-Farnesyl diphosphate + Isopentenyl diphosphate <=> Geranylgeranyl diphosphate. Reaction R02061. No gene is listed for this step.

Further reactions
* Acetyl-CoA <=> Acetoacetyl-CoA. 2 Acetyl-CoA <=> CoA + Acetoacetyl-CoA (R00238, EC 2.3.1.9). Catalysed by acetyl-CoA C-acetyltransferase: HPSJM_03500.
* trans-Anhydromevalonate 5-phosphate <=> Isopentenyl phosphate. trans-Anhydromevalonate 5-phosphate <=> Isopentenyl phosphate + CO2 (R12895, EC 4.1.1.126). Catalysed by flavin prenyltransferase: HPSJM_07525.
* Glycolate + Oxygen <=> Glyoxylate + Hydrogen peroxide (R00475, EC 1.1.3.15). Catalysed by glycolate dehydrogenase FAD-linked subunit: HPSJM_02540.
* Hydrogen peroxide <=> Oxygen. 2 Hydrogen peroxide <=> Oxygen + 2 H2O (R00009, EC 1.11.1.6). Catalysed by catalase: HPSJM_02425, HPSJM_04440.
* Glycine <=> L-Serine. 5,10-Methylenetetrahydrofolate + Glycine + H2O <=> Tetrahydrofolate + L-Serine (R00945, EC 2.1.2.1). Catalysed by glycine hydroxymethyltransferase: HPSJM_01005.
* Demethylmenaquinol <=> Menaquinol. Demethylmenaquinol + S-Adenosyl-L-methionine <=> Menaquinol + S-Adenosyl-L-homocysteine (R09736, EC 2.1.1.163). Catalysed by demethylmenaquinone methyltransferase / 2-methoxy-6-polyprenyl-1,4-benzoquinol methylase: ubiE (HPSJM_07565).
* 4-Hydroxybenzoate + all-trans-Polyprenyl diphosphate <=> 4-Hydroxy-3-polyprenylbenzoate. all-trans-Polyprenyl diphosphate + 4-Hydroxybenzoate <=> 4-Hydroxy-3-polyprenylbenzoate + Diphosphate (R05000, EC 2.5.1.39). Catalysed by 4-hydroxybenzoate polyprenyltransferase: ubiA (HPSJM_06825).
* 4-Hydroxy-3-polyprenylbenzoate <=> 2-Polyprenylphenol. 2-Polyprenylphenol + CO2 <=> 4-Hydroxy-3-polyprenylbenzoate (R04985, EC 4.1.1.98). Catalysed by 4-hydroxy-3-polyprenylbenzoate decarboxylase: HPSJM_05205; flavin prenyltransferase: HPSJM_07525.
* 2-Methoxy-6-all-trans-polyprenyl-1,4-benzoquinol <=> 5-Methoxy-2-methyl-3-(all-trans-polyprenyl)benzene-1,4-diol. S-Adenosyl-L-methionine + 2-Methoxy-6-all-trans-polyprenyl-1,4-benzoquinol <=> S-Adenosyl-L-homocysteine + 5-Methoxy-2-methyl-3-(all-trans-polyprenyl)benzene-1,4-diol (R09737, EC 2.1.1.201). Catalysed by demethylmenaquinone methyltransferase / 2-methoxy-6-polyprenyl-1,4-benzoquinol methylase: ubiE.
* D-Mannose 6-phosphate <=> D-Mannose 1-phosphate (R01818, EC 5.4.2.8). Catalysed by phosphomannomutase / phosphoglucomutase: HPSJM_06375.
* D-Mannose 1-phosphate <=> GDP-mannose. GTP + D-Mannose 1-phosphate <=> Diphosphate + GDP-mannose (R00885, EC 2.7.7.13). Catalysed by mannose-1-phosphate guanylyltransferase: HPSJM_00230.
* Anthraniloyl-CoA <=> 2-Methylquinolin-4-ol. Anthraniloyl-CoA + 2 Malonyl-CoA <=> 2-Methylquinolin-4-ol + 3 CO2 + 3 CoA (R12049, EC 2.3.1.-). Catalysed by acyl carrier protein: acpP (HPSJM_02835).
* Indoleglycerol phosphate <=> Indole. Indoleglycerol phosphate <=> Indole + D-Glyceraldehyde 3-phosphate (R02340, EC 4.2.1.20). Catalysed by tryptophan synthase alpha chain: trpA; tryptophan synthase beta chain: HPSJM_06410.
* L-Methionine <=> S-Adenosyl-L-methionine. Orthophosphate + Diphosphate + S-Adenosyl-L-methionine <=> ATP + L-Methionine + H2O (R00177, EC 2.5.1.6). Catalysed by S-adenosylmethionine synthetase: HPSJM_01070.
* Acetyl-CoA + Oxaloacetate <=> Citrate. Citrate + CoA <=> Acetyl-CoA + H2O + Oxaloacetate (R00351, EC 2.3.3.1). Catalysed by citrate synthase: gltA (HPSJM_00150).
* Citrate <=> cis-Aconitate. Citrate <=> cis-Aconitate + H2O (R01325, EC 4.2.1.3). Catalysed by aconitate hydratase 2 / 2-methylisocitrate dehydratase: HPSJM_03950.
* cis-Aconitate <=> Isocitrate. Isocitrate <=> cis-Aconitate + H2O (R01900, EC 4.2.1.3). Catalysed by aconitate hydratase 2 / 2-methylisocitrate dehydratase: HPSJM_03950.
* Ammonia <=> L-Glutamine. ATP + L-Glutamate + Ammonia <=> ADP + Orthophosphate + L-Glutamine (R00253, EC 6.3.1.2). Catalysed by glutamine synthetase: HPSJM_02695.
* L-Glutamine <=> Carbamoyl phosphate. 2 ATP + L-Glutamine + HCO3- + H2O <=> 2 ADP + Orthophosphate + L-Glutamate + Carbamoyl phosphate (R00575, EC 6.3.5.5). Catalysed by carbamoyl-phosphate synthase large subunit: carB (HPSJM_04680); carbamoyl-phosphate synthase small subunit: HPSJM_06175.
* Chorismate <=> Prephenate (R01715, EC 5.4.99.5). Catalysed by chorismate mutase: HPSJM_01570.
* Phenylpyruvate <=> L-Phenylalanine. L-Phenylalanine + 2-Oxoglutarate <=> Phenylpyruvate + L-Glutamate (R00694, EC 2.6.1.1). Catalysed by aspartate aminotransferase: HPSJM_03415.
